Pentose and glucuronate interconversions in Enterococcus faecium UAA950
Subsystem of AGORA2 Enterococcus faecium UAA950, a genome-scale metabolic model of Enterococcus faecium UAA950, version 2.01. It holds 11 reactions and 12 genes.

1. L-arabinitol:NADP oxidoreductase (ABTOXy), EC 1.1.1.21
   L-arabinitol + NADP+ <=> L-arabinose + H+ + NADPH  (cytosol)
   Genes: UKA_RS04315

2. L-arabinose isomerase (ARAI), EC 5.3.1.4
   L-arabinose <=> L-Ribulose  (cytosol)
   Genes: UKA_RS17410

3. glucuronate isomerase (D-glucuronate) (GUI1), EC 5.3.1.12
   D-glucuronate <=> D-Fructuronate  (cytosol)
   Genes: UKA_RS16175

4. Mannonate oxidoreductase (MANAO), EC 1.1.1.57
   D-Mannonate + NAD+ <=> D-Fructuronate + H+ + NADH  (cytosol)
   Genes: UKA_RS06095

5. glucuronate isomerase (D-galacturonate) (GUI2), EC 5.3.1.12
   D-Galacturonate <=> D-Tagaturonate  (cytosol)
   Genes: UKA_RS16175

6. tagaturonate reductase (TAGURr), EC 1.1.1.58
   D-Altronate + NAD+ <=> H+ + NADH + D-Tagaturonate  (cytosol)
   Genes: UKA_RS16185

7. D-mannonate hydrolyase (MNNH), EC 4.2.1.8
   D-Mannonate => 2-Dehydro-3-deoxy-D-gluconate + H2O  (cytosol)
   Genes: UKA_RS06090 or UKA_RS06325

8. 2-dehydro-3-deoxygluconokinase (DDGLK), EC 2.7.1.178, 2.7.1.45
   2-Dehydro-3-deoxy-D-gluconate + ATP => 2-Dehydro-3-deoxy-D-gluconate 6-phosphate + ADP + H+  (cytosol)
   Genes: UKA_RS13915

9. L-ribulose-5-phosphate 3-epimerase (RB5PE), EC 5.1.3.22, 5.-.-.-
   L-Ribulose 5-phosphate <=> L-Xylulose 5-phosphate  (cytosol)
   Genes: 1158645.3.849_38.peg

10. L-ribulose-phosphate 4-epimerase (RBP4E), EC 5.1.3.4
   L-Ribulose 5-phosphate <=> D-xylulose 5-phosphate(2-)  (cytosol)
   Genes: UKA_RS17405 or UKA_RS04085

11. Rhamnulokinase (RMK2), EC 2.7.1.5
   ATP + L-xylulose <=> ADP + H+ + L-Xylulose 1-phosphate  (cytosol)
   Genes: UKA_RS13880

Genes: UKA_RS04315, UKA_RS17410, UKA_RS13915, UKA_RS16175, UKA_RS06095, UKA_RS06090, UKA_RS06325, 1158645.3.849_38.peg, UKA_RS17405, UKA_RS04085, UKA_RS13880, UKA_RS16185